Nicotine degradation in Salmonella enterica subsp enterica serovar Heidelberg str 41579
Subsystem of AGORA2 Salmonella enterica subsp enterica serovar Heidelberg str 41579, a genome-scale metabolic model of Salmonella enterica subsp enterica serovar Heidelberg str 41579, version 2.01. It holds 3 reactions and 3 genes.

reaction | equation | compartment | EC | gene rule | PMID
DHPONHL: 2,6-dihydroxypseudooxynicotine hydrolase | 2,6-Dihydroxypseudooxynicotine + Water ⇌ 2,6-Dihydroxypyridine + 4-Methylaminobutyrate + proton | cytosol | - | SEEH1579_RS39670 | -
DMMPL: 2,3-Dimethylmalate pyruvate-lyase | 2,3-Dimethylmalate ⇌ Propionate + Pyruvate | cytosol | - | WP_000640013.1 | -
MACNTDI: Methylitaconate delta2-delta3-isomerase | Methylitaconate ⇌ 2,3-Dimethylmaleate | cytosol | - | WP_000151583.1 | -

Genes: SEEH1579_RS39670, WP_000640013.1, WP_000151583.1